A KEGG organism pathway
Organism: Shewanella sp. WE21 (Prokaryotes > Bacteria > other Gammaproteobacteria > Shewanella)
Derived from the reference map by orthology, which does not show that the pathway is active here.

## Reactions
L-Selenocysteine => L-Alanine + Hydrogen selenide. L-Selenocysteine + Reduced acceptor <=> Hydrogen selenide + L-Alanine + Acceptor (R03599, EC 4.4.1.16). Catalysed by cysteine desulfurase / selenocysteine lyase: CKQ84_03535.
Hydrogen selenide => Selenophosphoric acid. ATP + Hydrogen selenide + H2O <=> AMP + Selenophosphoric acid + Orthophosphate (R03595, EC 2.7.9.3). Catalysed by selenide, water dikinase: CKQ84_09120.
L-Seryl-tRNA(Sec) + Selenophosphoric acid => L-Selenocysteinyl-tRNA(Sec). L-Seryl-tRNA(Sec) + Selenophosphoric acid <=> L-Selenocysteinyl-tRNA(Sec) + Orthophosphate (R08219, EC 2.9.1.1). Catalysed by L-seryl-tRNA(Ser) seleniumtransferase: CKQ84_08725.
Selenate => Adenylyl selenate. ATP + Selenate <=> Diphosphate + Adenylyl selenate (R04929, EC 2.7.7.4). Catalysed by sulfate adenylyltransferase subunit 1: CKQ84_12755; sulfate adenylyltransferase subunit 2: CKQ84_12750.
L-Selenocysteine => L-Selenocystathionine. O-Phosphorylhomoserine + L-Selenocysteine <=> L-Selenocystathionine + Orthophosphate (R04944, EC 2.5.1.48). Catalysed by cystathionine gamma-synthase: metB (CKQ84_11110).
L-Selenocystathionine => Selenohomocysteine. L-Selenocystathionine + H2O <=> Selenohomocysteine + Ammonia + Pyruvate (R04941, EC 4.4.1.13). Catalysed by cysteine-S-conjugate beta-lyase: CKQ84_21900.
Selenohomocysteine => L-Selenomethionine. Selenohomocysteine + 5-Methyltetrahydropteroyltri-L-glutamate <=> L-Selenomethionine + Tetrahydropteroyltri-L-glutamate (R09365, EC 2.1.1.13, 2.1.1.14). Catalysed by 5-methyltetrahydrofolate--homocysteine methyltransferase: CKQ84_12935; 5-methyltetrahydropteroyltriglutamate--homocysteine methyltransferase: CKQ84_03855, CKQ84_14110.
L-Selenomethionine => Methaneselenol. L-Selenomethionine + H2O <=> Methaneselenol + Ammonia + 2-Oxobutanoate (R04770, EC 4.4.1.11). Catalysed by methionine-gamma-lyase: CKQ84_18275, megL (CKQ84_23340).
L-Selenomethionine => Selenomethionyl-tRNA(Met). ATP + L-Selenomethionine + tRNA(Met) <=> AMP + Diphosphate + Selenomethionyl-tRNA(Met) (R04773, EC 6.1.1.10). Catalysed by methionyl-tRNA synthetase: metG (CKQ84_21180).
L-Selenocysteine => L-Selenocystathionine. O-Succinyl-L-homoserine + L-Selenocysteine <=> L-Selenocystathionine + Succinate (R04946, EC 2.5.1.48). Catalysed by cystathionine gamma-synthase: metB.
Selenite => Hydrogen selenide. Hydrogen selenide + 3 NADP+ + 3 H2O <=> Selenite + 3 NADPH + 5 H+ (R03596, EC 1.8.1.9). Catalysed by thioredoxin reductase (NADPH): trxB (CKQ84_19925).
Methylselenic acid => Methaneselenol. 2 NADPH + 2 H+ + Methylselenic acid <=> 2 NADP+ + 2 H2O + Methaneselenol (R09372, EC 1.8.1.9). Catalysed by thioredoxin reductase (NADPH): trxB.

Name of this pathway: Selenocompound metabolism - Shewanella sp. WE21
KEGG pathway shew00450
Class: Metabolism > Metabolism of other amino acids
